KBase model GCF_001042405.1: Alternate Carbon Metabolism
Organism: Lactobacillus acetotolerans
7 reactions and 7 genes.
The model file names no subsystems; reactions are grouped by the subsystem or pathway that their identifiers have in BiGG, VMH, KEGG or MetaCyc, so a group may be only a fragment of its pathway.

1. D-Mannitol-1-phosphate:NAD+ 5-oxidoreductase, EC 1.1.1.17
   NAD + D-mannitol-1-phosphate <-> NADH + H+ + D-fructose-6-phosphate  (cytosol)
   Genes: LBAT_RS05695

2. Arbutin 6-phosphate glucohydrolase, EC 3.2.1.86
   H2O + Arbutin-6P <-> D-glucose-6-phosphate + Quinol  (cytosol)
   Genes: LBAT_RS06745 and LBAT_RS01320 and LBAT_RS04970 and LBAT_RS06835 and LBAT_RS04930

3. Maltodextrin glucosidase (maltoheptaose)
   H2O + Maltoheptaose <-> D-Glucose + Maltohexaose  (cytosol)
   Genes: LBAT_RS07615

4. Maltodextrin glucosidase (maltopentaose)
   H2O + Maltopentaose <-> D-Glucose + Maltotetraose  (cytosol)
   Genes: LBAT_RS07615

5. Maltodextrin glucosidase (maltohexaose)
   H2O + Maltohexaose <-> D-Glucose + Maltopentaose  (cytosol)
   Genes: LBAT_RS07615

6. Maltodextrin glucosidase (maltotetraose)
   H2O + Maltotetraose <-> D-Glucose + Amylotriose  (cytosol)
   Genes: LBAT_RS07615

7. allantoate amidohydrolase, EC 3.5.3.9
   CO2 + 2 NH3 + Ureidoglycolate -> 2 H2O + 2 H+ + Allantoate  (cytosol)

Genes: LBAT_RS07615, LBAT_RS05695, LBAT_RS06745, LBAT_RS01320, LBAT_RS04970, LBAT_RS06835, LBAT_RS04930